873533.3 (emmamglass/ProbioticsAndWomensHealth): Lipoic acid metabolism
Organism: Hoylesella oralis ATCC 33269
3 reactions and 2 genes.
The model file names no subsystems; reactions are grouped by the subsystem or pathway that their identifiers have in BiGG, VMH, KEGG or MetaCyc, so a group may be only a fragment of its pathway.
Identifiers like pgi:PG_1343 are KEGG genes, often of other species, which seem to stand in for this genome's matching genes.

reaction | equation | compartment | EC | gene rule | PMID
rxn07580_c: octanoyl-[acp]:protein N6-octanoyltransferase | Apoprotein + Octanoyl-ACP <-> Protein N6-(octanoyl)lysine + H+ + ACP | cytosol | 2.3.1.181 | pgi:PG_1343 | -
rxn15699_c: ATP:lipoate adenylyltransferase | (R)-Lipoic acid + ATP -> PPi + Lipoyl-AMP | cytosol | 2.7.7.63 | peo:AS203_07170 | -
rxn07585_c: rxn07585 | Lipoyl-AMP + Apoprotein <-> Protein N6-(lipoyl)lysine + AMP + 2 H+ | cytosol | 2.7.7.63 | peo:AS203_07170 | -

Genes: pgi:PG_1343, peo:AS203_07170